Indole alkaloid biosynthesis in Desulfovibrio vulgaris (strain Hildenborough / ATCC 29579 / NCIMB 8303)
Subsystem of Path2Models BMID000000141529, a genome-scale metabolic model of Desulfovibrio vulgaris (strain Hildenborough / ATCC 29579 / NCIMB 8303). It holds 1 reaction and 1 gene.
The model assigns no subsystems; reactions are grouped by the KEGG pathway of their KEGG reaction, so a group may be only a fragment of its pathway. Arrows are two-way because the pipeline did not curate directions.

reaction | equation | compartment | EC | gene rule | PMID
L-Tryptophan decarboxy-lyase | H(+) + L-tryptophan zwitterion <-> CO(2) + tryptaminium | intracellular | 4.1.1.28 | DVU0867 | -